D-Alanine metabolism in Lactobacillus plantarum (strain JDM1)
Subsystem of Path2Models BMID000000141915, a genome-scale metabolic model of Lactobacillus plantarum (strain JDM1). It holds 3 reactions and 10 genes.
The model assigns no subsystems; reactions are grouped by the KEGG pathway of their KEGG reaction, so a group may be only a fragment of its pathway. Arrows are two-way because the pipeline did not curate directions.

reaction | equation | compartment | EC | gene rule | PMID
D-alanine:D-alanine ligase (ADP-forming) | H(+) + D-alanyl-D-alanine + ADP + phosphate <=> 2 D-alanine zwitterion + ATP | intracellular | 6.3.2.4 | JDM1_1961 or MetaCyc_GHFY_2029_MONOMER | -
alanine racemase | D-alanine zwitterion <=> L-alanine zwitterion | intracellular | 5.1.1.1 | JDM1_0423 or MetaCyc_GHFY_425_MONOMER | -
D-Alanine:poly(ribitol phosphate) ligase (AMP-forming) | H(+) + diphosphate(3-) + AMP + O-D-alanyl-poly(ribitol phosphate) <=> D-alanine zwitterion + poly(ribitol phosphate) + ATP | intracellular | 6.1.1.13 | JDM1_1176 or JDM1_1685 or JDM1_1687 or MetaCyc_GHFY_1215_MONOMER or MetaCyc_GHFY_1725_MONOMER or MetaCyc_GHFY_1727_MONOMER | -

Genes: JDM1_1961, MetaCyc_GHFY_2029_MONOMER, JDM1_0423, MetaCyc_GHFY_425_MONOMER, JDM1_1176, JDM1_1685, JDM1_1687, MetaCyc_GHFY_1215_MONOMER, MetaCyc_GHFY_1725_MONOMER, MetaCyc_GHFY_1727_MONOMER